Arginine and proline metabolism in Lactobacillus brevis ATCC 367
Subsystem of AGORA 1.03 Lactobacillus brevis ATCC 367, a genome-scale metabolic model of Lactobacillus brevis ATCC 367. It holds 8 reactions and 10 genes.

1. Agmantine deiminase (AGMD)
   agmatinium(2+) + H2O → N-Carbamoylputrescine + Ammonium  (cytosol)
   Genes: 387344.13.peg.2100 and 387344.13.peg.2102

2. Arginine deiminase (ARGDA)
   L-argininium(1+) + H2O → L-citrulline + Ammonium  (cytosol)
   Genes: 387344.13.peg.1922

3. Carbamate kinase (CBMK)
   ATP + CO2 + Ammonium → ADP + Carbamoyl phosphate + 2 H+  (cytosol)
   Genes: 387344.13.peg.1918 or 387344.13.peg.2101

4. L-Erythro-4-Hydroxyglutamate:2-Oxoglutarate Aminotransferase (EHGLAT), EC 2.6.1.23
   2-Oxoglutarate + erythro-4-hydroxy-L-glutamate(1-) → 4-hydroxy-2-oxoglutarate(2-) + L-glutamate(1-)  (cytosol)
   Genes: 387344.13.peg.1919 or 387344.13.peg.822

5. 2-dehydro-3-deoxy-phosphogluconate aldolase (DDPGA), EC 4.1.3.16, 4.1.3.42
   4-hydroxy-2-oxoglutarate(2-) ⇌ glyoxylate + pyruvate  (cytosol)
   Genes: 387344.13.peg.321

6. methylthioadenosine nucleosidase (MTAN), EC 3.2.2.16, 3.2.2.9
   5-Methylthioadenosine + H2O → 5-Methylthio-D-ribose + Adenine  (cytosol)
   Genes: 387344.13.peg.1364

7. L-ProlineNADP+ 5-oxidoreductase (P5CRyr)
   NADP+ + L-proline ⇌ 1-Pyrroline-5-carboxylate + 2 H+ + NADPH  (cytosol)
   Genes: 387344.13.peg.519

8. L-ProlineNAD+ 5-Oxidoreductase (PRO1x), EC 1.5.1.2, 1.5.99.8
   NAD+ + L-proline → 1-Pyrroline-5-carboxylate + 2 H+ + NADH  (cytosol)
   Genes: 387344.13.peg.519